De Novo Triacylglycerol Biosynthesis TG(i-21:0/19:0/10:0) (SMP0040940, PW041844)

Organism: Homo sapiens
Category: Metabolic

Description
A triglyceride (TG, triacylglycerol, TAG, or triacylglyceride) is an ester derived from glycerol and three fatty acids. Triglycerides are the main constituents of body fat in humans and other animals, as well as vegetable fat. They are also present in the blood to enable the bidirectional transference of adipose fat and blood glucose from the liver, and are a major component of human skin oils. (Wikipedia) De novo biosynthesis of triglycerides is also known as the phosphatidic acid pathway, and it is mainly associated with the liver and adipose tissue. All membrane-localized enzymes are coloured dark green in the image. First, dihydroxyacetone phosphate (or glycerone phosphate) from glycolysis is used by the cytosolic enzyme glycerol-3-phosphate dehydrogenase [NAD(+)] to synthesize sn-glycerol 3-phosphate. Second, the mitochondrial outer membrane enzyme glycerol-3-phosphate acyltransferase esterifies an acyl-group to the sn-1 position of sn-glycerol 3-phosphate to form 1-acyl-sn-glycerol 3-phosphate (lysophosphatidic acid or LPA). The next three steps are localized to the endoplasmic reticulum membrane. The enzyme 1-acyl-sn-glycerol-3-phosphate acyltransferase converts LPA into phosphatidic acid (1,2-diacyl-sn-glycerol 3-phosphate) by esterifying an acyl-group to the sn-2 position of the glycerol backbone. Next, magnesium-dependent phosphatidate phosphatase catalyzes the conversion of phosphatidic acid into diacylglycerol. Last, the enzyme diacylglycerol O-acyltransferase synthesizes triacylglycerol from diacylglycerol and a fatty acyl-CoA.

Steps
1. NADH + Dihydroxyacetone phosphate + Hydrogen Ion => NAD + Glycerol 3-phosphate; catalysed by Glycerol-3-phosphate dehydrogenase [NAD(+)], cytoplasmic (GPD1)
2. Isoheneicosanoyl-CoA + Glycerol 3-phosphate => Coenzyme A + LPA(i-21:0/0:0); catalysed by Glycerol-3-phosphate acyltransferase 1, mitochondrial (GPAM)
3. Nonadecanoyl-CoA + LPA(i-21:0/0:0) => Coenzyme A + PA(i-21:0/19:0); catalysed by 1-acyl-sn-glycerol-3-phosphate acyltransferase alpha (AGPAT1)
4. PA(i-21:0/19:0) + Water => DG(i-21:0/19:0/0:0) + Phosphate; catalysed by Phosphatidate phosphatase LPIN1 (LPIN1)
5. DG(i-21:0/19:0/0:0) + Decanoyl-CoA => Coenzyme A + TG(i-21:0/19:0/10:0); catalysed by Diacylglycerol O-acyltransferase 1 (DGAT1)

Linked pathways
Glycolysis via Dihydroxyacetone phosphate

Proteins
Glycerol-3-phosphate acyltransferase 1, mitochondrial (GPAM, Q9HCL2); Glycerol-3-phosphate dehydrogenase [NAD(+)], cytoplasmic (GPD1, P21695); 1-acyl-sn-glycerol-3-phosphate acyltransferase alpha (AGPAT1, Q99943); Diacylglycerol O-acyltransferase 1 (DGAT1, O75907); Phosphatidate phosphatase LPIN1 (LPIN1, Q14693)

Metabolites
Coenzyme A; DG(i-21:0/19:0/0:0); Decanoyl-CoA; Dihydroxyacetone phosphate; Glycerol 3-phosphate; Hydrogen Ion; Isoheneicosanoyl-CoA; LPA(i-21:0/0:0); NAD; NADH; Nonadecanoyl-CoA; PA(i-21:0/19:0); Phosphate; TG(i-21:0/19:0/10:0); Water

References
PMID 18238778, PMID 21873652, PMID 16214399, PMID 8944226, PMID 24549054, PMID 7772607, PMID 14702039, PMID 17974005